De Novo Triacylglycerol Biosynthesis TG(16:0/16:1(9Z)/20:4(8Z,11Z,14Z,17Z)) (SMP0085751, PW086770)

Organism: Caenorhabditis elegans
Category: Metabolic

Summary
A triglyceride (TG, triacylglycerol, TAG, or triacylglyceride) is an ester derived from glycerol and three fatty acids. Triglycerides are the main constituents of body fat in humans and other animals, as well as vegetable fat (Wikipedia). De novo biosynthesis of triglycerides is also known as the phosphatidic acid pathway. All membrane-localized enzymes are coloured dark green in the image. First, dihydroxyacetone phosphate (or glycerone phosphate) from glycolysis is used by the cytoplasmic enzyme glycerol-3-phosphate dehydrogenase [NAD(+)] to synthesize sn-glycerol 3-phosphate. Second, the mitochondrial outer membrane enzyme glycerol-3-phosphate acyltransferase esterifies an acyl-group to the sn-1 position of sn-glycerol 3-phosphate to form 1-acyl-sn-glycerol 3-phosphate (lysophosphatidic acid or LPA). The next three steps are localized to the endoplasmic reticulum membrane. The enzyme 1-acyl-sn-glycerol-3-phosphate acyltransferase converts LPA into phosphatidic acid (1,2-diacyl-sn-glycerol 3-phosphate) by esterifying an acyl-group to the sn-2 position of the glycerol backbone. Next, phosphatidate phosphatase catalyzes the conversion of phosphatidic acid into diacylglycerol. Last, the enzyme diacylglycerol O-acyltransferase synthesizes triacylglycerol from diacylglycerol and a fatty acyl-CoA.

Proteins
Probable glycerol-3-phosphate dehydrogenase 2 (gpdh-2, P34517); O-acyltransferase (mboa-2, Q9NCE1); LiPIN (Mammalian lipodystrophy associated) homolog (lpin-1, Q9XXT5); Putative 1-acyl-sn-glycerol-3-phosphate acyltransferase acl-1 (acl-1, Q93841); Probable glycerol-3-phosphate acyltransferase, mitochondrial (acl-6, Q22949)

Metabolites
Coenzyme A; DG(16:0/16:1(9Z)/0:0); Dihydroxyacetone phosphate; Eicosatetraenoyl-CoA; Glycerol 3-phosphate; Hydrogen Ion; LPA(16:0/0:0); NAD; NADH; PA(16:0/16:1(9Z)); Palmitoleyl-CoA; Palmityl-CoA; Phosphate; TG(16:0/16:1(9Z)/20:4(8Z,11Z,14Z,17Z)); Water

Steps
1. NADH + Dihydroxyacetone phosphate + Hydrogen Ion => NAD + Glycerol 3-phosphate; catalysed by Glycerol-3-phosphate dehydrogenase [NAD(+)], cytoplasmic (gpdh-2)
2. Palmityl-CoA + Glycerol 3-phosphate => Coenzyme A + LPA(16:0/0:0); catalysed by Probable glycerol-3-phosphate acyltransferase, mitochondrial (acl-6)
3. Transport: LPA(16:0/0:0) [Mitochondrial Outer Membrane] => LPA(16:0/0:0) [Endoplasmic Reticulum Membrane]
4. LPA(16:0/0:0) + Palmitoleyl-CoA => Coenzyme A + PA(16:0/16:1(9Z)); catalysed by Putative 1-acyl-sn-glycerol-3-phosphate acyltransferase acl-1 (acl-1)
5. Water + PA(16:0/16:1(9Z)) => DG(16:0/16:1(9Z)/0:0) + Phosphate; catalysed by LiPIN (Mammalian lipodystrophy associated) homolog (lpin-1)
6. DG(16:0/16:1(9Z)/0:0) + Eicosatetraenoyl-CoA => Coenzyme A + TG(16:0/16:1(9Z)/20:4(8Z,11Z,14Z,17Z)); catalysed by O-acyltransferase (mboa-2)

Linked pathways
Glycolysis via Dihydroxyacetone phosphate